# Chlorocyclohexane and chlorobenzene degradation - Bacillus thuringiensis serovar thuringiensis IS5056
KEGG pathway btht00361
Organism: Bacillus thuringiensis serovar thuringiensis IS5056 (Prokaryotes > Bacteria > Bacilli > Bacillus)
Derived from the reference map by orthology, which does not show that the pathway is active here.
Only part of this genome's gene assignments is listed here.
Class: Metabolism > Xenobiotics biodegradation and metabolism

Reactions
  Chloroacetic acid => Glycolate. Chloroacetic acid + H2O <=> Glycolate + Hydrochloric acid (R05287, EC 3.8.1.2). Catalysed by 2-haloacid dehalogenase: H175_ch3314, H175_ch5540.
